aliphatic glucosinolate biosynthesis, side chain elongation cycle in an organism or community that the file does not name
Subsystem of filtered-Reactions.tbl (DriesClose/Validation-PaRMMoSaHN), a genome-scale metabolic model of an organism or community that the file does not name. It holds 3 reactions and 1 gene.

1. (2R,3S)-3-methylmalate:NAD+ oxidoreductase, EC 1.1.1.85
   NAD + D-erythro-3-Methylmalate → CO2 + NADH + 2-Oxobutyrate  (cytosol)
   Genes: MAHDIM_06870

2. 3-Isopropylmalate:NAD+ oxidoreductase, EC 1.1.1.85
   NAD + 3-Isopropylmalate ⇌ H+ + NADH + 2-isopropyl-3-oxosuccinate  (cytosol)
   Genes: MAHDIM_06870

3. 3-isopropylmalate dehydrogenase, EC 1.1.1.85
   NAD + 3-Isopropylmalate → CO2 + NADH + 4MOP  (cytosol)
   Genes: MAHDIM_06870